UTI89 (AuReMe/MeneVal): TCA cycle VI (Helicobacter)
Organism: an organism or community that the file does not name
8 reactions and 17 genes.

reaction | equation | compartment | EC | gene rule | PMID
FUMHYDR-RXN: fumarate hydratase class II | (S)-malate <=> H2O + fumarate | cytosol | - | (UTI89_C4715) or (UTI89_C1799) or (UTI89_C1800) | -
R601-RXN: fumarate reductase 13 kDa hydrophobic protein | a menaquinol + fumarate <=> a menaquinone + succinate | cytosol | - | (UTI89_C4751) or (UTI89_C4753) or (UTI89_C4752) or (UTI89_C4754) | -
RXNI-3: malate dehydrogenase | (S)-malate + a menaquinone => oxaloacetate + a menaquinol | cytosol | - | UTI89_C2490 | -
CITSYN-RXN: putative citrate synthase | acetyl-CoA + H2O + oxaloacetate => citrate + coenzyme A + H+ | cytosol | - | (UTI89_C0364) or (UTI89_C0715) or (UTI89_C0716) | -
ACONITATEDEHYDR-RXN: aconitate hydratase 2 | citrate <=> cis-aconitate + H2O | cytosol | - | (UTI89_C1547) or (UTI89_C0131) or (UTI89_C0769) | -
ACONITATEHYDR-RXN: cis-aconitate hydratase | cis-aconitate + H2O <=> D-threo-isocitrate | cytosol | - | (UTI89_C0131) or (UTI89_C1547) or (UTI89_C0769) | -
ISOCITDEH-RXN: NADP Isocitrate dehydrogenase | D-threo-isocitrate + NADP+ <=> 2-oxoglutarate + CO2 + NADPH | cytosol | - | UTI89_C1266 | -
RXNI-2: Succinyl-CoA:3-oxo-acid CoA-transferase | succinyl-CoA + acetoacetate <=> succinate + acetoacetyl-CoA | cytosol | - | (UTI89_C2503) or (UTI89_C2504) | -